1681.0 (lanl/friendlyNets): Thiamine metabolism
Organism: Bifidobacterium bifidum
11 reactions and 5 genes.
The model file names no subsystems; reactions are grouped by the subsystem or pathway that their identifiers have in BiGG, VMH, KEGG or MetaCyc, so a group may be only a fragment of its pathway.

reaction | equation | compartment | EC | gene rule | PMID
1-Deoxy-D-xylulose-5-phosphate pyruvate-lyase (carboxylating) | Pyruvate + H+ + Glyceraldehyde3-phosphate -> CO2 + 1-deoxy-D-xylulose5-phosphate | cytosol | 2.2.1.7 | WP_014760489.1 | -
2-methyl-4-amino-5-hydroxymethylpyrimidine-diphosphate:4-methyl-5-(2-phosphoethyl)-thiazole 2-methyl-4-aminopyridine-5-methenyltransferase | 4-Methyl-5--2-phosphoethyl-thiazole + 4-Amino-2-methyl-5-diphosphomethylpyrimidine -> Thiamine phosphate + PPi | cytosol | 2.5.1.3 | WP_053824903.1 | -
thiamin monophosphate phosphohydrolase | H2O + Thiamine phosphate -> Phosphate + Thiamin | cytosol | 3.1.3.-, 3.1.3.100, 3.1.3.2 | - | -
ATP:thiamine diphosphotransferase | Thiamin + ATP -> TPP + AMP + H+ | cytosol | 2.7.6.2 | WP_047287234.1 | -
Thiamin hydrolase | H2O + Thiamin -> H+ + Toxopyrimidine + 4-Methyl-5--2-hydroxyethyl-thiazole | cytosol | 3.5.99.2 | - | -
ATP:4-amino-5-hydroxymethyl-2-methylpyrimidine 5-phosphotransferase | Toxopyrimidine + ATP -> 4-Amino-5-phosphomethyl-2-methylpyrimidine + ADP + H+ | cytosol | 2.7.1.49 | WP_053824902.1 | -
ATP:4-amino-2-methyl-5-phosphomethylpyrimidine phosphotransferase | ATP + H+ + 4-Amino-5-phosphomethyl-2-methylpyrimidine -> ADP + 4-Amino-2-methyl-5-diphosphomethylpyrimidine | cytosol | 2.7.4.7 | WP_053824902.1 | -
thiamine-phosphate diphosphorylase | 2-(2-Carboxy-4-methylthiazol-5-yl)ethyl phosphate + 2 H+ + 4-Amino-2-methyl-5-diphosphomethylpyrimidine -> CO2 + PPi + Thiamine phosphate | cytosol | 2.5.1.3 | WP_053824903.1 | -
thiC (gene name) | S-Adenosyl-L-methionine + AIR <-> CO + 5'-Deoxyadenosine + Formate + L-Methionine + H+ + 4-Amino-5-phosphomethyl-2-methylpyrimidine | cytosol | 4.1.99.17 | WP_053824903.1 | -
rxn02485 | Toxopyrimidine -> AIR | cytosol | - | - | -
ATP:4-methyl-5-(2-hydroxyethyl)-thiazole 2-phosphotransferase | 4-Methyl-5--2-hydroxyethyl-thiazole + ATP -> ADP + H+ + 4-Methyl-5--2-phosphoethyl-thiazole | cytosol | 2.7.1.50 | WP_003817328.1 | -